RA8 (SystemsBioinformatics/pub-data): purine deoxyribonucleosides salvage
Organism: Pseudomonas putida KT2440
3 reactions and 2 genes.

reaction | equation | compartment | EC | gene rule | PMID
GMKALT-RXN: dGMP kinase;deoxyguanylate kinase | ATP + dGMP -> ADP + dGDP | system | 2.7.4.13, 2.7.4.12 | PP_5296 | -
DGDPKIN-RXN: dGDP kinase | ATP + dGDP -> ADP + dGTP | system | 2.7.4.6 | PP_0849 | -
DADPKIN-RXN: dADP kinase | ATP + dADP -> ADP + dATP | system | 2.7.4.6 | PP_0849 | -